Glutathione metabolism - Salmonella enterica subsp. enterica serovar Heidelberg 41578
KEGG pathway seeh00480
Organism: Salmonella enterica subsp. enterica serovar Heidelberg 41578 (Prokaryotes > Bacteria > Enterobacteria > Salmonella)
Projected from a reference pathway through KEGG orthologs, so not all of it need apply to this organism.
Class: Metabolism > Metabolism of other amino acids

Glutathione biosynthesis, glutamate => glutathione (module M00118, complete in this genome):
(1) L-Glutamate => gamma-L-Glutamyl-L-cysteine. ATP + L-Glutamate + L-Cysteine <=> ADP + Orthophosphate + gamma-L-Glutamyl-L-cysteine (R00894, EC 6.3.2.2). Catalysed by glutamate---cysteine ligase: SEEH1578_22905; glutamate---cysteine ligase / carboxylate-amine ligase: SEEH1578_12345.
(2) gamma-L-Glutamyl-L-cysteine => Glutathione. ATP + gamma-L-Glutamyl-L-cysteine + Glycine <=> ADP + Orthophosphate + Glutathione (R00497, EC 6.3.2.3). Catalysed by glutathione synthase: SEEH1578_01600.

Further reactions:
  5-Oxoproline => L-Glutamate. ATP + 5-Oxoproline + 2 H2O <=> ADP + Orthophosphate + L-Glutamate (R00251, EC 3.5.2.9). Catalysed by 5-oxoprolinase (ATP-hydrolysing) subunit A: SEEH1578_12975; 5-oxoprolinase (ATP-hydrolysing) subunit B: SEEH1578_12965; 5-oxoprolinase (ATP-hydrolysing) subunit C: SEEH1578_12970.
  NADPH + Glutathione disulfide => NADP+ + Glutathione. 2 Glutathione + NADP+ <=> Glutathione disulfide + NADPH + H+ (R00115, EC 1.8.1.7). Catalysed by glutathione reductase (NADPH): SEEH1578_04055.
  Glutathione => Glutathione disulfide. Hydrogen peroxide + 2 Glutathione <=> Glutathione disulfide + 2 H2O (R00274, EC 1.11.1.9). Catalysed by glutathione peroxidase: btuE (SEEH1578_15930).
  Glutathione => Cys-Gly + L-Glutamate. Glutathione + H2O <=> Cys-Gly + L-Glutamate (R00494, EC 3.4.19.13). Catalysed by gamma-glutamyltranspeptidase / glutathione hydrolase: ggt (SEEH1578_03835).
  Cys-Gly => Glycine + L-Cysteine. Cys-Gly + H2O <=> L-Cysteine + Glycine (R00899, EC 3.4.11.1, 3.4.11.2, 3.4.11.23, 3.4.13.-). Catalysed by leucyl aminopeptidase: SEEH1578_08455; aminopeptidase N: pepN (SEEH1578_14525); dipeptidase D: SEEH1578_10685; PepB aminopeptidase: SEEH1578_22000.
  Glutathione + L-Amino acid => (5-L-Glutamyl)-L-amino acid + Cys-Gly. Glutathione + L-Amino acid <=> Cys-Gly + (5-L-Glutamyl)-L-amino acid (R01262, EC 2.3.2.2). Catalysed by gamma-glutamyltranspeptidase / glutathione hydrolase: ggt.
  Spermidine + Glutathione => Glutathionylspermidine. ATP + Glutathione + Spermidine <=> ADP + Orthophosphate + Glutathionylspermidine (R01917, EC 6.3.1.8). Catalysed by glutathionylspermidine amidase/synthetase: SEEH1578_01830.
  Glutathionylspermidine => Spermidine + Glutathione. Glutathionylspermidine + H2O <=> Glutathione + Spermidine (R01918, EC 3.5.1.78). Catalysed by glutathionylspermidine amidase/synthetase: SEEH1578_01830.
  RX + Glutathione => R-S-Glutathione. RX + Glutathione <=> Halide + R-S-Glutathione (R03522, EC 2.5.1.18). Catalysed by glutathione S-transferase: SEEH1578_07500, SEEH1578_13710, SEEH1578_16485, SEEH1578_21015.
  R-S-Glutathione => R-S-Cysteinylglycine + L-Glutamate. R-S-Glutathione + H2O <=> R-S-Cysteinylglycine + L-Glutamate (R03916, EC 2.3.2.2). Catalysed by gamma-glutamyltranspeptidase / glutathione hydrolase: ggt.
  R-S-Cysteinylglycine => S-Substituted L-cysteine + Glycine. R-S-Cysteinylglycine + H2O <=> S-Substituted L-cysteine + Glycine (R04951, EC 3.4.11.1, 3.4.11.2, 3.4.11.23, 3.4.13.-). Catalysed by leucyl aminopeptidase: SEEH1578_08455; aminopeptidase N: pepN; dipeptidase D: SEEH1578_10685; PepB aminopeptidase: SEEH1578_22000.
  NADP+ => NADPH. Isocitrate + NADP+ <=> 2-Oxoglutarate + CO2 + NADPH + H+ (R00267, EC 1.1.1.42). Catalysed by isocitrate dehydrogenase: SEEH1578_15425.
  NADP+ => NADPH. 6-Phospho-D-gluconate + NADP+ <=> D-Ribulose 5-phosphate + CO2 + NADPH + H+ (R01528, EC 1.1.1.44). Catalysed by 6-phosphogluconate dehydrogenase: SEEH1578_19685.
  NADP+ => NADPH. beta-D-Glucose 6-phosphate + NADP+ <=> D-Glucono-1,5-lactone 6-phosphate + NADPH + H+ (R02736, EC 1.1.1.363, 1.1.1.49). Catalysed by glucose-6-phosphate 1-dehydrogenase: SEEH1578_18740.
  L-Ornithine => Putrescine. L-Ornithine <=> Putrescine + CO2 (R00670, EC 4.1.1.17). Catalysed by ornithine decarboxylase: SEEH1578_01695, SEEH1578_12905.
  Putrescine => Spermidine. S-Adenosylmethioninamine + Putrescine <=> 5'-Methylthioadenosine + Spermidine (R01920, EC 2.5.1.16). Catalysed by spermidine synthase: SEEH1578_09910.
  Cadaverine => Aminopropylcadaverine. S-Adenosylmethioninamine + Cadaverine <=> 5'-Methylthioadenosine + Aminopropylcadaverine (R08359, EC 2.5.1.16). Catalysed by spermidine synthase: SEEH1578_09910.

Modules complete in this genome:
  Glutathione biosynthesis, glutamate => glutathione (M00118)
